Lysine biosynthesis (from threonine) in an organism or community that the file does not name
Subsystem of bacc_sp_cf (Porthmeus/MeMoMe), a genome-scale metabolic model of an organism or community that the file does not name. It holds 5 reactions.

1. L-Aspartate-4-semialdehyde hydro-lyase (adding pyruvate and (rxn01644), EC 4.2.1.52
   L-Aspartate4-semialdehyde + Pyruvate -> H+ + 2 H2O + Dihydrodipicolinate  (cytosol)
   Note: GF.4.1.1.50.spermidine

2. 2,3,4,5-Tetrahydrodipicolinate:NADP+ oxidoreductase (rxn02929), EC 1.3.1.26
   tetrahydrodipicolinate + NADP <-> NADPH + H+ + Dihydrodipicolinate  (cytosol)

3. LL-2,6-diaminoheptanedioate:2-oxoglutarate aminotransferase (rxn07441), EC 2.6.1.83
   2-Oxoglutarate + LL-2,6-Diaminopimelate <-> H+ + H2O + L-Glutamate + tetrahydrodipicolinate  (cytosol)

4. LL-2,6-Diaminoheptanedioate 2-epimerase (rxn01974), EC 5.1.1.7
   LL-2,6-Diaminopimelate <-> meso-2,6-Diaminopimelate  (cytosol)

5. meso-2,6-Diaminoheptanedioate carboxy-lyase (rxn00313), EC 4.1.1.20
   H+ + meso-2,6-Diaminopimelate <-> L-Lysine + CO2  (cytosol)